Pathway: Metabolic pathways - Azospirillum ramasamyi (part 2 of 9)
KEGG pathway azm01100
Organism: Azospirillum ramasamyi (Prokaryotes > Bacteria > Alphaproteobacteria > Azospirillum)
The steps and any description are KEGG's general ones. This genome's genes are matched to them by orthology.

## Glycolysis (Embden-Meyerhof pathway), glucose => pyruvate (module M00001, complete in this genome)
(7) 3-Phospho-D-glyceroyl phosphate <=> 3-Phospho-D-glycerate. ATP + 3-Phospho-D-glycerate <=> ADP + 3-Phospho-D-glyceroyl phosphate (R01512, EC 2.7.2.3). Catalysed by phosphoglycerate kinase: pgk (DM194_09850).
(8) 3-Phospho-D-glycerate <=> 2-Phospho-D-glycerate. 2-Phospho-D-glycerate <=> 3-Phospho-D-glycerate (R01518, EC 5.4.2.11, 5.4.2.12). Catalysed by 2,3-bisphosphoglycerate-dependent phosphoglycerate mutase: DM194_13725; 2,3-bisphosphoglycerate-independent phosphoglycerate mutase: DM194_08935; 2,3-bisphosphoglycerate-dependent phosphoglycerate mutase: DM194_18715.
(9) 2-Phospho-D-glycerate <=> Phosphoenolpyruvate. 2-Phospho-D-glycerate <=> Phosphoenolpyruvate + H2O (R00658, EC 4.2.1.11). Catalysed by enolase 1/2/3: DM194_15820.
(10) Phosphoenolpyruvate <=> Pyruvate. ATP + Pyruvate <=> ADP + Phosphoenolpyruvate (R00200, EC 2.7.1.40). Catalysed by pyruvate kinase: pyk (DM194_15520), pyk (DM194_15915), pyk (DM194_23800).

## Lysine biosynthesis, succinyl-DAP pathway, aspartate => lysine (module M00016, complete in this genome)
(1) L-Aspartate <=> 4-Phospho-L-aspartate. ATP + L-Aspartate <=> ADP + 4-Phospho-L-aspartate (R00480, EC 2.7.2.4). Catalysed by aspartate kinase: DM194_11010.
(2) 4-Phospho-L-aspartate <=> L-Aspartate 4-semialdehyde. L-Aspartate 4-semialdehyde + Orthophosphate + NADP+ <=> 4-Phospho-L-aspartate + NADPH + H+ (R02291, EC 1.2.1.11). Catalysed by aspartate-semialdehyde dehydrogenase: DM194_04210, DM194_09235.
(3) L-Aspartate 4-semialdehyde <=> (2S,4S)-4-Hydroxy-2,3,4,5-tetrahydrodipicolinate. L-Aspartate 4-semialdehyde + Pyruvate <=> (2S,4S)-4-Hydroxy-2,3,4,5-tetrahydrodipicolinate + H2O (R10147, EC 4.3.3.7). Catalysed by 4-hydroxy-tetrahydrodipicolinate synthase: DM194_04095, DM194_21155.
(4) (2S,4S)-4-Hydroxy-2,3,4,5-tetrahydrodipicolinate <=> 2,3,4,5-Tetrahydrodipicolinate. 2,3,4,5-Tetrahydrodipicolinate + NAD+ + H2O <=> (2S,4S)-4-Hydroxy-2,3,4,5-tetrahydrodipicolinate + NADH + H+ (R04198, EC 1.17.1.8). Catalysed by 4-hydroxy-tetrahydrodipicolinate reductase: DM194_23315. Alternatively: 2,3,4,5-Tetrahydrodipicolinate + NADP+ + H2O <=> (2S,4S)-4-Hydroxy-2,3,4,5-tetrahydrodipicolinate + NADPH + H+ (R04199, EC 1.17.1.8). Catalysed by 4-hydroxy-tetrahydrodipicolinate reductase: DM194_23315.
(5) 2,3,4,5-Tetrahydrodipicolinate <=> N-Succinyl-2-L-amino-6-oxoheptanedioate. Succinyl-CoA + 2,3,4,5-Tetrahydrodipicolinate + H2O <=> CoA + N-Succinyl-2-L-amino-6-oxoheptanedioate (R04365, EC 2.3.1.117). Catalysed by 2,3,4,5-tetrahydropyridine-2,6-dicarboxylate N-succinyltransferase: dapD (DM194_01230).
(6) N-Succinyl-2-L-amino-6-oxoheptanedioate <=> N-Succinyl-LL-2,6-diaminoheptanedioate. N-Succinyl-LL-2,6-diaminoheptanedioate + 2-Oxoglutarate <=> N-Succinyl-2-L-amino-6-oxoheptanedioate + L-Glutamate (R04475, EC 2.6.1.17). Catalysed by acetylornithine/N-succinyldiaminopimelate aminotransferase: DM194_00670; N-succinyldiaminopimelate aminotransferase: DM194_17730.
(7) N-Succinyl-LL-2,6-diaminoheptanedioate <=> LL-2,6-Diaminoheptanedioate. N-Succinyl-LL-2,6-diaminoheptanedioate + H2O <=> Succinate + LL-2,6-Diaminoheptanedioate (R02734, EC 3.5.1.18). Catalysed by succinyl-diaminopimelate desuccinylase: DM194_01225, DM194_25060.
(8) LL-2,6-Diaminoheptanedioate <=> meso-2,6-Diaminoheptanedioate (R02735, EC 5.1.1.7). Catalysed by diaminopimelate epimerase: DM194_02610.
(9) meso-2,6-Diaminoheptanedioate <=> L-Lysine. meso-2,6-Diaminoheptanedioate <=> L-Lysine + CO2 (R00451, EC 4.1.1.20). Catalysed by diaminopimelate decarboxylase: lysA (DM194_24235).

## Cobalamin biosynthesis, cobyrinate a,c-diamide => cobalamin (module M00122, complete in this genome)
(1) Cob(II)yrinate a,c diamide <=> Adenosyl cobyrinate a,c diamide. 2 ATP + 2 Cob(II)yrinate a,c diamide + [Reduced NADPH---hemoprotein reductase] <=> 2 Triphosphate + 2 Adenosyl cobyrinate a,c diamide + [Oxidized NADPH---hemoprotein reductase] (R12184, EC 2.5.1.17). Catalysed by cob(I)alamin adenosyltransferase: DM194_24935; cob(I)alamin adenosyltransferase: cobO (DM194_05075).
(2) Adenosyl cobyrinate a,c diamide <=> Adenosyl cobyrinate hexaamide. Adenosyl cobyrinate a,c diamide + 4 L-Glutamine + 4 ATP + 4 H2O <=> Adenosyl cobyrinate hexaamide + 4 L-Glutamate + 4 Orthophosphate + 4 ADP (R05225, EC 6.3.5.10). Catalysed by adenosylcobyric acid synthase: DM194_05070.
(3) Adenosyl cobyrinate hexaamide <=> Adenosyl cobinamide. ATP + Adenosyl cobyrinate hexaamide + (R)-1-Aminopropan-2-ol <=> ADP + Orthophosphate + Adenosyl cobinamide (R07302, EC 6.3.1.10). Catalysed by cobalamin biosynthesis protein CobC: DM194_24460; adenosylcobinamide-phosphate synthase: DM194_02070, cobD (DM194_24455).
(4) Adenosyl cobinamide <=> Adenosyl cobinamide phosphate. Adenosyl cobinamide + ATP <=> Adenosyl cobinamide phosphate + ADP (R05221, EC 2.7.1.156). Catalysed by adenosylcobinamide kinase / adenosylcobinamide-phosphate guanylyltransferase: DM194_05080. Alternatively: Adenosyl cobinamide + GTP <=> Adenosyl cobinamide phosphate + GDP (R06558, EC 2.7.1.156). Catalysed by adenosylcobinamide kinase / adenosylcobinamide-phosphate guanylyltransferase: DM194_05080.
* Alternative to steps 3-4: Adenosyl cobyrinate hexaamide <=> Adenosyl cobinamide phosphate. Adenosyl cobyrinate hexaamide + D-1-Aminopropan-2-ol O-phosphate + ATP <=> Adenosyl cobinamide phosphate + ADP + Orthophosphate (R06529, EC 6.3.1.10). Catalysed by cobalamin biosynthesis protein CobC: DM194_24460; adenosylcobinamide-phosphate synthase: DM194_02070, cobD.
(5) Adenosyl cobinamide phosphate <=> Adenosine-GDP-cobinamide. Adenosyl cobinamide phosphate + GTP <=> Adenosine-GDP-cobinamide + Diphosphate (R05222, EC 2.7.7.62). Catalysed by adenosylcobinamide kinase / adenosylcobinamide-phosphate guanylyltransferase: DM194_05080.
(6) New starting compound: Dimethylbenzimidazole <=> N1-(5-Phospho-alpha-D-ribosyl)-5,6-dimethylbenzimidazole. Nicotinate D-ribonucleotide + Dimethylbenzimidazole <=> Nicotinate + N1-(5-Phospho-alpha-D-ribosyl)-5,6-dimethylbenzimidazole + H+ (R04148, EC 2.4.2.21). Catalysed by nicotinate-nucleotide--dimethylbenzimidazole phosphoribosyltransferase: cobT (DM194_01215).
(7) N1-(5-Phospho-alpha-D-ribosyl)-5,6-dimethylbenzimidazole <=> alpha-Ribazole. N1-(5-Phospho-alpha-D-ribosyl)-5,6-dimethylbenzimidazole + H2O <=> alpha-Ribazole + Orthophosphate (R04594, EC 3.1.3.73). Catalysed by alpha-ribazole phosphatase: DM194_09275.
(8) Adenosine-GDP-cobinamide + alpha-Ribazole <=> Cobamide coenzyme. Cobamide coenzyme + GMP <=> Adenosine-GDP-cobinamide + alpha-Ribazole (R05223, EC 2.7.8.26). Catalysed by adenosylcobinamide-GDP ribazoletransferase: cobS (DM194_09270).

## Gluconeogenesis, oxaloacetate => fructose-6P (module M00003, complete in this genome)
(1) Oxaloacetate <=> Phosphoenolpyruvate. GTP + Oxaloacetate <=> GDP + Phosphoenolpyruvate + CO2 (R00431, EC 4.1.1.32). Catalysed by phosphoenolpyruvate carboxykinase (GTP): DM194_11405. Alternatively: ITP + Oxaloacetate <=> IDP + Phosphoenolpyruvate + CO2 (R00726, EC 4.1.1.32). Catalysed by phosphoenolpyruvate carboxykinase (GTP): DM194_11405.
(2) Phosphoenolpyruvate <=> 2-Phospho-D-glycerate. Reaction R00658 (DM194_15820), as in step 9 of module M00001.
(3) 2-Phospho-D-glycerate <=> 3-Phospho-D-glycerate. Reaction R01518 (DM194_13725, DM194_08935, DM194_18715), as in step 8 of module M00001.
(4) 3-Phospho-D-glycerate <=> 3-Phospho-D-glyceroyl phosphate. Reaction R01512 (pgk), as in step 7 of module M00001.
(5) 3-Phospho-D-glyceroyl phosphate <=> D-Glyceraldehyde 3-phosphate. Reaction R01061 (gap), as in step 6 of module M00001.
(6) D-Glyceraldehyde 3-phosphate <=> Glycerone phosphate. Reaction R01015 (DM194_05185), as in step 5 of module M00001.
(7) Glycerone phosphate + D-Glyceraldehyde 3-phosphate <=> D-Fructose 1,6-bisphosphate. Reaction R01068 (DM194_02990), as in step 4 of module M00001.
(8) D-Fructose 1,6-bisphosphate <=> D-Fructose 6-phosphate. D-Fructose 1,6-bisphosphate + H2O <=> D-Fructose 6-phosphate + Orthophosphate (R00762, EC 3.1.3.11). Catalysed by fructose-1,6-bisphosphatase II / sedoheptulose-1,7-bisphosphatase: glpX (DM194_05975).

## Methionine biosynthesis, aspartate => homoserine => methionine (module M00017, complete in this genome)
(1) L-Aspartate <=> 4-Phospho-L-aspartate. Reaction R00480 (DM194_11010), as in step 1 of module M00016.
(2) 4-Phospho-L-aspartate <=> L-Aspartate 4-semialdehyde. Reaction R02291 (DM194_04210, DM194_09235), as in step 2 of module M00016.
(3) L-Aspartate 4-semialdehyde <=> L-Homoserine. L-Homoserine + NAD+ <=> L-Aspartate 4-semialdehyde + NADH + H+ (R01773, EC 1.1.1.3). Catalysed by homoserine dehydrogenase: DM194_05980. Alternatively: L-Homoserine + NADP+ <=> L-Aspartate 4-semialdehyde + NADPH + H+ (R01775, EC 1.1.1.3). Catalysed by homoserine dehydrogenase: DM194_05980.
(4) L-Homoserine <=> O-Succinyl-L-homoserine. Succinyl-CoA + L-Homoserine <=> CoA + O-Succinyl-L-homoserine (R01777, EC 2.3.1.46). Catalysed by homoserine O-acetyltransferase/O-succinyltransferase: DM194_13350, DM194_16240.
(5) O-Succinyl-L-homoserine <=> L-Cystathionine. O-Succinyl-L-homoserine + L-Cysteine <=> L-Cystathionine + Succinate (R03260, EC 2.5.1.48). Catalysed by cystathionine gamma-synthase: DM194_19440.
(6) From the product of step 3: L-Homoserine <=> O-Phospho-L-homoserine. ATP + L-Homoserine <=> ADP + O-Phospho-L-homoserine (R01771, EC 2.7.1.39). Catalysed by homoserine kinase type II: DM194_04805.
(7) O-Phospho-L-homoserine <=> L-Cystathionine. Reaction R13363. No gene is listed for this step.
(8) L-Cystathionine <=> L-Homocysteine. L-Cystathionine + H2O <=> L-Homocysteine + Ammonia + Pyruvate (R01286, EC 4.4.1.13). Catalysed by cysteine-S-conjugate beta-lyase: metC (DM194_06175).
(9) L-Homocysteine <=> L-Methionine. 5-Methyltetrahydrofolate + L-Homocysteine <=> Tetrahydrofolate + L-Methionine (R00946, EC 2.1.1.13). Catalysed by 5-methyltetrahydrofolate--homocysteine methyltransferase: metH (DM194_02780).

## Benzoate degradation, benzoate => catechol / methylbenzoate => methylcatechol (module M00551, complete in this genome)
(1) Benzoate <=> (1R,6S)-1,6-Dihydroxycyclohexa-2,4-diene-1-carboxylate. Benzoate + NADH + H+ + Oxygen <=> (1R,6S)-1,6-Dihydroxycyclohexa-2,4-diene-1-carboxylate + NAD+ (R05621, EC 1.14.12.10). Catalysed by benzoate/toluate 1,2-dioxygenase subunit alpha: benA (DM194_25875); benzoate/toluate 1,2-dioxygenase subunit beta: benB (DM194_25870); benzoate/toluate 1,2-dioxygenase reductase component: DM194_25865.
(2) (1R,6S)-1,6-Dihydroxycyclohexa-2,4-diene-1-carboxylate <=> Catechol. (1R,6S)-1,6-Dihydroxycyclohexa-2,4-diene-1-carboxylate + NAD+ <=> Catechol + NADH + CO2 + H+ (R00813, EC 1.3.1.25). Catalysed by dihydroxycyclohexadiene carboxylate dehydrogenase: DM194_25860.
(3) New starting compound: Toluate <=> cis-1,2-Dihydroxy-4-methylcyclohexa-3,5-diene-1-carboxylate. Toluate + Oxygen + NADH + H+ <=> cis-1,2-Dihydroxy-4-methylcyclohexa-3,5-diene-1-carboxylate + NAD+ (R05290, EC 1.14.12.-). Catalysed by benzoate/toluate 1,2-dioxygenase subunit alpha: benA; benzoate/toluate 1,2-dioxygenase subunit beta: benB; benzoate/toluate 1,2-dioxygenase reductase component: DM194_25865.
(4) cis-1,2-Dihydroxy-4-methylcyclohexa-3,5-diene-1-carboxylate <=> 4-Methylcatechol. cis-1,2-Dihydroxy-4-methylcyclohexa-3,5-diene-1-carboxylate + NAD+ <=> 4-Methylcatechol + CO2 + NADH + H+ (R05292, EC 1.3.1.67). Catalysed by dihydroxycyclohexadiene carboxylate dehydrogenase: DM194_25860.
(5) New starting compound: o-Toluate <=> 1,2-Dihydroxy-6-methylcyclohexa-3,5-dienecarboxylate. o-Toluate + Oxygen + NADH + H+ <=> 1,2-Dihydroxy-6-methylcyclohexa-3,5-dienecarboxylate + NAD+ (R05428, EC 1.14.12.-). Catalysed by benzoate/toluate 1,2-dioxygenase subunit alpha: benA; benzoate/toluate 1,2-dioxygenase subunit beta: benB; benzoate/toluate 1,2-dioxygenase reductase component: DM194_25865.
(6) 1,2-Dihydroxy-6-methylcyclohexa-3,5-dienecarboxylate <=> 2,3-Dihydroxytoluene. 1,2-Dihydroxy-6-methylcyclohexa-3,5-dienecarboxylate + NAD+ <=> 2,3-Dihydroxytoluene + NADH + CO2 + H+ (R05314, EC 1.3.1.68). Catalysed by dihydroxycyclohexadiene carboxylate dehydrogenase: DM194_25860.
(7) New starting compound: m-Methylbenzoate <=> 1,6-Dihydroxy-5-methylcyclohexa-2,4-dienecarboxylate. m-Methylbenzoate + NADH + Oxygen + H+ <=> 1,6-Dihydroxy-5-methylcyclohexa-2,4-dienecarboxylate + NAD+ (R05665, EC 1.14.12.-). Catalysed by benzoate/toluate 1,2-dioxygenase subunit alpha: benA; benzoate/toluate 1,2-dioxygenase subunit beta: benB; benzoate/toluate 1,2-dioxygenase reductase component: DM194_25865.
(8) 1,6-Dihydroxy-5-methylcyclohexa-2,4-dienecarboxylate <=> 2,3-Dihydroxytoluene. 1,6-Dihydroxy-5-methylcyclohexa-2,4-dienecarboxylate + NAD+ <=> 2,3-Dihydroxytoluene + CO2 + NADH + H+ (R05309, EC 1.3.1.-). Catalysed by dihydroxycyclohexadiene carboxylate dehydrogenase: DM194_25860.

## Shikimate pathway, phosphoenolpyruvate + erythrose-4P => chorismate (module M00022, complete in this genome)
(1) Phosphoenolpyruvate + D-Erythrose 4-phosphate <=> 2-Dehydro-3-deoxy-D-arabino-heptonate 7-phosphate. Phosphoenolpyruvate + D-Erythrose 4-phosphate + H2O <=> 2-Dehydro-3-deoxy-D-arabino-heptonate 7-phosphate + Orthophosphate (R01826, EC 2.5.1.54). Catalysed by 3-deoxy-7-phosphoheptulonate synthase: DM194_16640.
(2) 2-Dehydro-3-deoxy-D-arabino-heptonate 7-phosphate <=> 3-Dehydroquinate. 2-Dehydro-3-deoxy-D-arabino-heptonate 7-phosphate <=> 3-Dehydroquinate + Orthophosphate (R03083, EC 4.2.3.4). Catalysed by 3-dehydroquinate synthase: DM194_11225.
(3) 3-Dehydroquinate <=> 3-Dehydroshikimate. 3-Dehydroquinate <=> 3-Dehydroshikimate + H2O (R03084, EC 4.2.1.10). Catalysed by 3-dehydroquinate dehydratase II: aroQ (DM194_03505).
(4) 3-Dehydroshikimate <=> Shikimate. Shikimate + NADP+ <=> 3-Dehydroshikimate + NADPH + H+ (R02413, EC 1.1.1.25). Catalysed by shikimate dehydrogenase: DM194_11715.
(5) Shikimate <=> Shikimate 3-phosphate. ATP + Shikimate <=> ADP + Shikimate 3-phosphate (R02412, EC 2.7.1.71). Catalysed by shikimate kinase: DM194_11230.
(6) Shikimate 3-phosphate <=> 5-O-(1-Carboxyvinyl)-3-phosphoshikimate. Phosphoenolpyruvate + Shikimate 3-phosphate <=> Orthophosphate + 5-O-(1-Carboxyvinyl)-3-phosphoshikimate (R03460, EC 2.5.1.19). Catalysed by 3-phosphoshikimate 1-carboxyvinyltransferase: aroA (DM194_00445).
(7) 5-O-(1-Carboxyvinyl)-3-phosphoshikimate <=> Chorismate. 5-O-(1-Carboxyvinyl)-3-phosphoshikimate <=> Chorismate + Orthophosphate (R01714, EC 4.2.3.5). Catalysed by chorismate synthase: DM194_08345.

## UDP-MurNAc biosynthesis, Fru-6P => UDP-MurNAc (module M00995, complete in this genome)
(1) D-Fructose 6-phosphate <=> D-Glucosamine 6-phosphate. L-Glutamine + D-Fructose 6-phosphate <=> L-Glutamate + D-Glucosamine 6-phosphate (R00768, EC 2.6.1.16). Catalysed by glutamine---fructose-6-phosphate transaminase (isomerizing): glmS (DM194_16365), DM194_19545.
(2) D-Glucosamine 6-phosphate <=> alpha-D-Glucosamine 1-phosphate. alpha-D-Glucosamine 1-phosphate <=> D-Glucosamine 6-phosphate (R02060, EC 5.4.2.10). Catalysed by phosphoglucosamine mutase: DM194_25940.
(3) alpha-D-Glucosamine 1-phosphate <=> N-Acetyl-alpha-D-glucosamine 1-phosphate. Acetyl-CoA + alpha-D-Glucosamine 1-phosphate <=> CoA + N-Acetyl-alpha-D-glucosamine 1-phosphate (R05332, EC 2.3.1.157). Catalysed by bifunctional UDP-N-acetylglucosamine pyrophosphorylase / glucosamine-1-phosphate N-acetyltransferase: glmU (DM194_16370).
(4) N-Acetyl-alpha-D-glucosamine 1-phosphate <=> UDP-N-acetyl-alpha-D-glucosamine. UTP + N-Acetyl-alpha-D-glucosamine 1-phosphate <=> Diphosphate + UDP-N-acetyl-alpha-D-glucosamine (R00416, EC 2.7.7.23). Catalysed by bifunctional UDP-N-acetylglucosamine pyrophosphorylase / glucosamine-1-phosphate N-acetyltransferase: glmU.
(5) UDP-N-acetyl-alpha-D-glucosamine <=> UDP-N-acetyl-3-(1-carboxyvinyl)-D-glucosamine. Phosphoenolpyruvate + UDP-N-acetyl-alpha-D-glucosamine <=> UDP-N-acetyl-3-(1-carboxyvinyl)-D-glucosamine + Orthophosphate (R00660, EC 2.5.1.7). Catalysed by UDP-N-acetylglucosamine 1-carboxyvinyltransferase: murA (DM194_08285).
(6) UDP-N-acetyl-3-(1-carboxyvinyl)-D-glucosamine <=> UDP-N-acetylmuramate. UDP-N-acetylmuramate + NAD+ <=> UDP-N-acetyl-3-(1-carboxyvinyl)-D-glucosamine + NADH + H+ (R03191, EC 1.3.1.98). Catalysed by UDP-N-acetylmuramate dehydrogenase: DM194_07720. Alternatively: UDP-N-acetylmuramate + NADP+ <=> UDP-N-acetyl-3-(1-carboxyvinyl)-D-glucosamine + NADPH + H+ (R03192, EC 1.3.1.98). Catalysed by UDP-N-acetylmuramate dehydrogenase: DM194_07720.

## Tryptophan biosynthesis, chorismate => tryptophan (module M00023, complete in this genome)
(1) Chorismate <=> Anthranilate. Chorismate + Ammonia <=> Anthranilate + Pyruvate + H2O (R00985, EC 4.1.3.27). Catalysed by anthranilate synthase component I: DM194_03795; anthranilate synthase component II: DM194_04065; anthranilate synthase: DM194_05210. Alternatively: Chorismate + L-Glutamine <=> Anthranilate + Pyruvate + L-Glutamate (R00986, EC 4.1.3.27). Catalysed by anthranilate synthase component I: DM194_03795; anthranilate synthase component II: DM194_04065; anthranilate synthase: DM194_05210.
(2) Anthranilate <=> N-(5-Phospho-D-ribosyl)anthranilate. N-(5-Phospho-D-ribosyl)anthranilate + Diphosphate <=> Anthranilate + 5-Phospho-alpha-D-ribose 1-diphosphate (R01073, EC 2.4.2.18). Catalysed by anthranilate phosphoribosyltransferase: trpD (DM194_04060).
(3) N-(5-Phospho-D-ribosyl)anthranilate <=> 1-(2-Carboxyphenylamino)-1-deoxy-D-ribulose 5-phosphate (R03509, EC 5.3.1.24). Catalysed by phosphoribosylanthranilate isomerase: DM194_10410.
(4) 1-(2-Carboxyphenylamino)-1-deoxy-D-ribulose 5-phosphate <=> Indoleglycerol phosphate. 1-(2-Carboxyphenylamino)-1-deoxy-D-ribulose 5-phosphate <=> Indoleglycerol phosphate + CO2 + H2O (R03508, EC 4.1.1.48). Catalysed by indole-3-glycerol phosphate synthase: DM194_04055.
(5) Indoleglycerol phosphate <=> L-Tryptophan. L-Serine + Indoleglycerol phosphate <=> L-Tryptophan + D-Glyceraldehyde 3-phosphate + H2O (R02722, EC 4.2.1.20). Catalysed by tryptophan synthase alpha chain: DM194_11290; tryptophan synthase beta chain: trpB (DM194_11285).

## Ornithine biosynthesis, glutamate => ornithine (module M00028, complete in this genome)
(1) L-Glutamate <=> N-Acetyl-L-glutamate. Acetyl-CoA + L-Glutamate <=> CoA + N-Acetyl-L-glutamate (R00259, EC 2.3.1.1). Catalysed by glutamate N-acetyltransferase / amino-acid N-acetyltransferase: DM194_00640.
(2) N-Acetyl-L-glutamate <=> N-Acetyl-L-glutamate 5-phosphate. ATP + N-Acetyl-L-glutamate <=> ADP + N-Acetyl-L-glutamate 5-phosphate (R02649, EC 2.7.2.8). Catalysed by acetylglutamate kinase: argB (DM194_01320).
(3) N-Acetyl-L-glutamate 5-phosphate <=> N-Acetyl-L-glutamate 5-semialdehyde. N-Acetyl-L-glutamate 5-semialdehyde + Orthophosphate + NADP+ <=> N-Acetyl-L-glutamate 5-phosphate + NADPH + H+ (R03443, EC 1.2.1.38). Catalysed by N-acetyl-gamma-glutamyl-phosphate reductase: DM194_15325.
(4) N-Acetyl-L-glutamate 5-semialdehyde <=> N-Acetylornithine. N-Acetylornithine + 2-Oxoglutarate <=> N-Acetyl-L-glutamate 5-semialdehyde + L-Glutamate (R02283, EC 2.6.1.11). Catalysed by acetylornithine/N-succinyldiaminopimelate aminotransferase: DM194_00670.
(5) N-Acetylornithine <=> L-Ornithine. N-Acetylornithine + H2O <=> Acetate + L-Ornithine (R00669, EC 3.5.1.16). Catalysed by acetylornithine deacetylase: DM194_17860, argE (DM194_21050). Alternatively: N-Acetylornithine + L-Glutamate <=> L-Ornithine + N-Acetyl-L-glutamate (R02282, EC 2.3.1.35). Catalysed by glutamate N-acetyltransferase / amino-acid N-acetyltransferase: DM194_00640.

## Pyrimidine degradation, uracil => beta-alanine, thymine => 3-aminoisobutanoate (module M00046, complete in this genome)
(1) Uracil <=> 5,6-Dihydrouracil. 5,6-Dihydrouracil + NAD+ <=> Uracil + NADH + H+ (R00977, EC 1.3.1.1). Catalysed by dihydropyrimidine dehydrogenase (NAD+) subunit PreT: DM194_23010; dihydropyrimidine dehydrogenase (NAD+) subunit PreA: DM194_23015.
(2) 5,6-Dihydrouracil <=> 3-Ureidopropionate. 5,6-Dihydrouracil + H2O <=> 3-Ureidopropionate (R02269, EC 3.5.2.2). Catalysed by dihydropyrimidinase: hydA (DM194_20730), hydA (DM194_23030).
(3) 3-Ureidopropionate <=> beta-Alanine. 3-Ureidopropionate + H2O <=> beta-Alanine + CO2 + Ammonia (R00905, EC 3.5.1.6). Catalysed by beta-ureidopropionase / N-carbamoyl-L-amino-acid hydrolase: DM194_17895, DM194_23020.
(4) New starting compound: Thymine <=> (R)-5,6-Dihydrothymine. (R)-5,6-Dihydrothymine + NAD+ <=> Thymine + NADH + H+ (R11026, EC 1.3.1.1). Catalysed by dihydropyrimidine dehydrogenase (NAD+) subunit PreT: DM194_23010; dihydropyrimidine dehydrogenase (NAD+) subunit PreA: DM194_23015.
(5) (R)-5,6-Dihydrothymine <=> (R)-3-Ureidoisobutyrate. (R)-5,6-Dihydrothymine + H2O <=> (R)-3-Ureidoisobutyrate (R03055, EC 3.5.2.2). Catalysed by dihydropyrimidinase: hydA.
(6) (R)-3-Ureidoisobutyrate <=> (R)-3-Amino-2-methylpropanoate. (R)-3-Ureidoisobutyrate + H2O <=> (R)-3-Amino-2-methylpropanoate + CO2 + Ammonia (R04666, EC 3.5.1.6). Catalysed by beta-ureidopropionase / N-carbamoyl-L-amino-acid hydrolase: DM194_17895, DM194_23020.

## Glyoxylate cycle (module M00012, complete in this genome)
(1) Acetyl-CoA + Oxaloacetate <=> Citrate. Reaction R00351 (gltA), as in step 1 of module M00009.
(2) Citrate <=> cis-Aconitate. Reaction R01325 (acnA, acnB), as in step 2 of module M00009.
(3) cis-Aconitate <=> Isocitrate. Reaction R01900 (acnA, acnB), as in step 2 of module M00009.
(4) Isocitrate <=> Glyoxylate. Isocitrate <=> Succinate + Glyoxylate (R00479, EC 4.1.3.1). Catalysed by isocitrate/methylisocitrate lyase: DM194_23345.
(5) Acetyl-CoA + Glyoxylate <=> (S)-Malate. (S)-Malate + CoA <=> Acetyl-CoA + H2O + Glyoxylate (R00472, EC 2.3.3.9). Catalysed by malate synthase: DM194_09975, DM194_17320.
(6) (S)-Malate <=> Oxaloacetate. Reaction R00342 (mdh), as in step 10 of module M00009.

## NAD biosynthesis, aspartate => quinolinate => NAD (module M00115, complete in this genome)
(1) L-Aspartate <=> Iminoaspartate. L-Aspartate + Oxygen <=> Iminoaspartate + Hydrogen peroxide (R00481, EC 1.4.3.16). Catalysed by L-aspartate oxidase: DM194_22765.
(2) Iminoaspartate <=> Quinolinate. Quinolinate + 2 H2O + Orthophosphate <=> Iminoaspartate + Glycerone phosphate (R04292, EC 2.5.1.72). Catalysed by quinolinate synthase: DM194_22760.
(3) Quinolinate <=> Nicotinate D-ribonucleotide. Nicotinate D-ribonucleotide + Diphosphate + CO2 <=> Quinolinate + 5-Phospho-alpha-D-ribose 1-diphosphate (R03348, EC 2.4.2.19). Catalysed by nicotinate-nucleotide pyrophosphorylase (carboxylating): DM194_22770.
(4) Nicotinate D-ribonucleotide <=> Deamino-NAD+. ATP + Nicotinate D-ribonucleotide <=> Diphosphate + Deamino-NAD+ (R03005, EC 2.7.7.18). Catalysed by nicotinate-nucleotide adenylyltransferase: DM194_08950.
(5) Deamino-NAD+ <=> NAD+. ATP + Deamino-NAD+ + Ammonia <=> AMP + Diphosphate + NAD+ (R00189, EC 6.3.1.5). Catalysed by NAD+ synthase: nadE (DM194_08705), nadE (DM194_13815). Alternatively: ATP + Deamino-NAD+ + L-Glutamine + H2O <=> AMP + Diphosphate + NAD+ + L-Glutamate (R00257, EC 6.3.5.1). Catalysed by NAD+ synthase (glutamine-hydrolysing): DM194_18010.

## Nicotinate degradation, nicotinate => fumarate (module M00622, complete in this genome)
(1) Nicotinate <=> 6-Hydroxynicotinate. Nicotinate + H2O + 2 Ferricytochrome <=> 6-Hydroxynicotinate + 2 Ferrocytochrome + 2 H+ (R09473, EC 1.17.2.1). Catalysed by nicotinate dehydrogenase subunit A: DM194_20110; nicotinate dehydrogenase subunit B: DM194_20115.
(2) 6-Hydroxynicotinate <=> 2,5-Dihydroxypyridine. 6-Hydroxynicotinate + NADH + Oxygen + H+ <=> 2,5-Dihydroxypyridine + NAD+ + CO2 + H2O (R08764, EC 1.14.13.114). Catalysed by 6-hydroxynicotinate 3-monooxygenase: DM194_20095.
(3) 2,5-Dihydroxypyridine <=> N-Formylmaleamic acid. 2,5-Dihydroxypyridine + Oxygen <=> N-Formylmaleamic acid (R09125, EC 1.13.11.9). Catalysed by 2,5-dihydroxypyridine 5,6-dioxygenase: DM194_20100, DM194_21870.
(4) N-Formylmaleamic acid <=> Maleamate. N-Formylmaleamic acid + H2O <=> Maleamate + Formate (R09126, EC 3.5.1.106). Catalysed by N-formylmaleamate deformylase: DM194_20090, DM194_21875.
(5) Maleamate <=> Maleic acid. Maleic acid + Ammonia <=> Maleamate + H2O (R03540, EC 3.5.1.107). Catalysed by maleamate amidohydrolase: DM194_20080, DM194_21865.
(6) Maleic acid <=> Fumarate (R01087, EC 5.2.1.1). Catalysed by maleate isomerase: DM194_18750, DM194_20085, DM194_20735, DM194_21880, DM194_21945.

## Trehalose biosynthesis, D-glucose-1P => trehalose (module M00565, complete in this genome)
(1) D-Glucose 1-phosphate <=> ADP-glucose. ATP + D-Glucose 1-phosphate <=> Diphosphate + ADP-glucose (R00948, EC 2.7.7.27). Catalysed by glucose-1-phosphate adenylyltransferase: glgC (DM194_00210).
(2) ADP-glucose <=> Amylose. ADP-glucose + Amylose <=> ADP + Amylose (R02421, EC 2.4.1.21). Catalysed by starch synthase: DM194_00205.
(3) Amylose <=> Starch (R02110, EC 2.4.1.18). Catalysed by 1,4-alpha-glucan branching enzyme: DM194_15295.
(4) Starch <=> Maltodextrin. Starch + n H2O <=> (n+1) Maltodextrin (R11261, EC 3.2.1.68). Catalysed by isoamylase: glgX (DM194_15290), glgX (DM194_17830).
(5) Maltodextrin <=> 1-alpha-D-[(1->4)-alpha-D-Glucosyl](n-1)-alpha-D-glucopyranoside (R01824, EC 5.4.99.15). Catalysed by (1->4)-alpha-D-glucan 1-alpha-D-glucosylmutase: treY (DM194_13495).
(6) 1-alpha-D-[(1->4)-alpha-D-Glucosyl](n-1)-alpha-D-glucopyranoside <=> alpha,alpha-Trehalose. 1-alpha-D-[(1->4)-alpha-D-Glucosyl](n-1)-alpha-D-glucopyranoside + H2O <=> alpha,alpha-Trehalose + Maltodextrin (R11256, EC 3.2.1.141). Catalysed by maltooligosyltrehalose trehalohydrolase: treZ (DM194_03450).

## Adenine ribonucleotide degradation, AMP => Urate (module M00958, complete in this genome)
(1) AMP <=> IMP. Reaction R00181. No gene is listed for this step.
(2) IMP <=> Inosine. IMP + H2O <=> Inosine + Orthophosphate (R01126, EC 3.1.3.5). Catalysed by 5'/3'-nucleotidase: DM194_04345; 5'-nucleotidase / UDP-sugar diphosphatase: DM194_13545, DM194_16695.
(3) From the substrate of step 1: AMP <=> Adenosine. AMP + H2O <=> Adenosine + Orthophosphate (R00183, EC 3.1.3.5). Catalysed by 5'/3'-nucleotidase: DM194_04345; 5'-nucleotidase / UDP-sugar diphosphatase: DM194_13545, DM194_16695.
(4) Adenosine <=> Inosine. Adenosine + H2O <=> Inosine + Ammonia (R01560, EC 3.5.4.4). Catalysed by purine-nucleoside/S-methyl-5'-thioadenosine phosphorylase / adenosine deaminase: pgeF (DM194_08415).
(5) Inosine <=> Hypoxanthine. Inosine + Orthophosphate <=> Hypoxanthine + alpha-D-Ribose 1-phosphate (R01863, EC 2.4.2.1). Catalysed by purine-nucleoside phosphorylase: DM194_12695; purine-nucleoside/S-methyl-5'-thioadenosine phosphorylase / adenosine deaminase: pgeF.
(6) Hypoxanthine <=> Xanthine. Hypoxanthine + NAD+ + H2O <=> Xanthine + NADH + H+ (R01768, EC 1.17.1.4). Catalysed by xanthine dehydrogenase YagR molybdenum-binding subunit: DM194_14030, DM194_15635, DM194_20430; xanthine dehydrogenase YagS FAD-binding subunit: DM194_14025, DM194_15630, DM194_20425; xanthine dehydrogenase small subunit: xdhA (DM194_18365); xanthine dehydrogenase large subunit: xdhB (DM194_18370); xanthine dehydrogenase YagT iron-sulfur-binding subunit: DM194_14020, DM194_15625, DM194_20420.
(7) Xanthine <=> Urate. Xanthine + NAD+ + H2O <=> Urate + NADH + H+ (R02103, EC 1.17.1.4). Catalysed by xanthine dehydrogenase YagR molybdenum-binding subunit: DM194_14030, DM194_15635, DM194_20430; xanthine dehydrogenase YagS FAD-binding subunit: DM194_14025, DM194_15630, DM194_20425; xanthine dehydrogenase small subunit: xdhA; xanthine dehydrogenase large subunit: xdhB; xanthine dehydrogenase YagT iron-sulfur-binding subunit: DM194_14020, DM194_15625, DM194_20420.

## GABA (gamma-Aminobutyrate) shunt (module M00027, complete in this genome)
(1) L-Glutamate <=> 4-Aminobutanoate. L-Glutamate <=> 4-Aminobutanoate + CO2 (R00261, EC 4.1.1.15). Catalysed by glutamate decarboxylase: DM194_00995.
(2) 4-Aminobutanoate <=> Succinate semialdehyde. 4-Aminobutanoate + 2-Oxoglutarate <=> Succinate semialdehyde + L-Glutamate (R01648, EC 2.6.1.19). Catalysed by 4-aminobutyrate aminotransferase / (S)-3-amino-2-methylpropionate transaminase / 5-aminovalerate transaminase: gabT (DM194_17780). Alternatively: 4-Aminobutanoate + Pyruvate <=> Succinate semialdehyde + L-Alanine (R10178, EC 2.6.1.96). Catalysed by 4-aminobutyrate---pyruvate transaminase: DM194_10945.
(3) Succinate semialdehyde <=> Succinate. Succinate semialdehyde + NAD+ + H2O <=> Succinate + NADH + H+ (R00713, EC 1.2.1.16). Catalysed by succinate-semialdehyde dehydrogenase / glutarate-semialdehyde dehydrogenase: DM194_17785. Alternatively: Succinate semialdehyde + NADP+ + H2O <=> Succinate + NADPH + H+ (R00714, EC 1.2.1.16, 1.2.1.79). Catalysed by succinate-semialdehyde dehydrogenase / glutarate-semialdehyde dehydrogenase: DM194_17785.

## Guanine ribonucleotide biosynthesis, IMP => GDP,GTP (module M00050, complete in this genome)
(1) IMP <=> Xanthosine 5'-phosphate. IMP + NAD+ + H2O <=> Xanthosine 5'-phosphate + NADH + H+ (R01130, EC 1.1.1.205). Catalysed by IMP dehydrogenase: DM194_07765.
(2) Xanthosine 5'-phosphate <=> GMP. ATP + Xanthosine 5'-phosphate + Ammonia <=> AMP + Diphosphate + GMP (R01230, EC 6.3.5.2). Catalysed by GMP synthase (glutamine-hydrolysing): DM194_05875. Alternatively: ATP + Xanthosine 5'-phosphate + L-Glutamine + H2O <=> AMP + Diphosphate + GMP + L-Glutamate (R01231, EC 6.3.5.2). Catalysed by GMP synthase (glutamine-hydrolysing): DM194_05875.
(3) GMP <=> GDP. ATP + GMP <=> ADP + GDP (R00332, EC 2.7.4.8). Catalysed by guanylate kinase: DM194_03905.
(4) GDP <=> GTP. ATP + GDP <=> ADP + GTP (R00330, EC 2.7.4.6). Catalysed by nucleoside-diphosphate kinase: DM194_03575.

## Pyrimidine ribonucleotide biosynthesis, UMP => UDP/UTP,CDP/CTP (module M00052, complete in this genome)
(1) UMP <=> UDP. ATP + UMP <=> ADP + UDP (R00158, EC 2.7.4.22). Catalysed by uridylate kinase: DM194_03945.
(2) UDP <=> UTP. ATP + UDP <=> ADP + UTP (R00156, EC 2.7.4.6). Catalysed by nucleoside-diphosphate kinase: DM194_03575.
(3) UTP <=> CTP. ATP + UTP + Ammonia <=> ADP + Orthophosphate + CTP (R00571, EC 6.3.4.2). Catalysed by CTP synthase: DM194_05175. Alternatively: ATP + UTP + L-Glutamine + H2O <=> ADP + Orthophosphate + CTP + L-Glutamate (R00573, EC 6.3.4.2). Catalysed by CTP synthase: DM194_05175.
(4) CTP <=> CDP. ATP + CDP <=> ADP + CTP (R00570, EC 2.7.4.6). Catalysed by nucleoside-diphosphate kinase: DM194_03575.

## Glucuronate degradation, glucuronate => pyruvate + glyceraldehyde-3P (module M00061, complete in this genome)
(1) D-Glucuronate <=> D-Fructuronate (R01482, EC 5.3.1.12). Catalysed by glucuronate isomerase: DM194_22975.
(2) D-Fructuronate <=> D-Mannonate. D-Mannonate + NAD+ <=> D-Fructuronate + NADH + H+ (R02454, EC 1.1.1.57). Catalysed by fructuronate reductase: DM194_25705.
(3) D-Mannonate <=> 2-Dehydro-3-deoxy-D-gluconate. D-Mannonate <=> 2-Dehydro-3-deoxy-D-gluconate + H2O (R05606, EC 4.2.1.8). Catalysed by mannonate dehydratase: uxuA (DM194_25675).
(4) 2-Dehydro-3-deoxy-D-gluconate <=> 2-Dehydro-3-deoxy-6-phospho-D-gluconate. ATP + 2-Dehydro-3-deoxy-D-gluconate <=> ADP + 2-Dehydro-3-deoxy-6-phospho-D-gluconate (R01541, EC 2.7.1.45). Catalysed by 2-dehydro-3-deoxygluconokinase: DM194_22990.
(5) 2-Dehydro-3-deoxy-6-phospho-D-gluconate <=> Pyruvate + D-Glyceraldehyde 3-phosphate. 2-Dehydro-3-deoxy-6-phospho-D-gluconate <=> D-Glyceraldehyde 3-phosphate + Pyruvate (R05605, EC 4.1.2.14). Catalysed by 2-dehydro-3-deoxyphosphogluconate aldolase / (4S)-4-hydroxy-2-oxoglutarate aldolase: DM194_25615.

## ADP-LDmanHep biosynthesis, sedoheptulose-7P => ADP-LDmanHep (module M00064, complete in this genome)
(1) Sedoheptulose 7-phosphate <=> D-glycero-beta-D-manno-Heptose 7-phosphate (R05645, EC 5.3.1.28). Catalysed by D-sedoheptulose 7-phosphate isomerase: DM194_26605.
(2) D-glycero-beta-D-manno-Heptose 7-phosphate <=> D-glycero-beta-D-manno-Heptose 1,7-bisphosphate. ATP + D-glycero-beta-D-manno-Heptose 7-phosphate <=> ADP + D-glycero-beta-D-manno-Heptose 1,7-bisphosphate (R05646, EC 2.7.1.167). Catalysed by D-beta-D-heptose 7-phosphate kinase / D-beta-D-heptose 1-phosphate adenosyltransferase: DM194_09820.
